Male whole body metabolic reconstruction, Harvetta. (Digital-Metabolic-Twin-Centre/gpuGEM): Transport, extracellular (part 66 of 94)
Organism: Homo sapiens
17797 reactions and 281 genes.

- Hydrogen carbonate [cytosol] + Glutathione [cytosol] + Prostaglandin D2 [extracellular space] ⇌ Hydrogen carbonate [extracellular space] + Glutathione [extracellular space] + Prostaglandin D2 [cytosol]. Resistance-Nodulation-Cell Division (Rnd) Tcdb:2.A.60.1.2, encoded by SLCO2A1. MetaNetX MNXR106223.
- Hydrogen carbonate [cytosol] + Glutathione [cytosol] + Prostaglandin H2 [extracellular space] ⇌ Hydrogen carbonate [extracellular space] + Glutathione [extracellular space] + Prostaglandin H2 [cytosol]. Resistance-Nodulation-Cell Division (Rnd) Tcdb:2.A.60.1.2, encoded by SLCO2A1. MetaNetX MNXR106231.
- Hydrogen carbonate [cytosol] + Glutathione [cytosol] + Prostaglandin I2 [extracellular space] ⇌ Hydrogen carbonate [extracellular space] + Glutathione [extracellular space] + Prostaglandin I2 [cytosol]. Resistance-Nodulation-Cell Division (Rnd) Tcdb:2.A.60.1.2, encoded by SLCO2A1. MetaNetX MNXR106232.
- Hydrogen carbonate [cytosol] + Glutathione [cytosol] + Thyroxine [extracellular space] ⇌ Hydrogen carbonate [extracellular space] + Glutathione [extracellular space] + Thyroxine [cytosol]. Resistance-Nodulation-Cell Division (Rnd) Tcdb:2.A.60.1.14, encoded by SLCO1A2. MetaNetX MNXR106091.
- Hydrogen carbonate [cytosol] + Glycocholic acid [extracellular space] ⇌ Hydrogen carbonate [extracellular space] + Glycocholic acid [cytosol]. Glycocholate Transport via Bicarbonate Antiport, encoded by SLCO1A2 or SLCO1B3 or SLCO1B1. MetaNetX MNXR100070.
- Hydrogen carbonate [cytosol] + Leukotriene C4 [extracellular space] ⇌ Hydrogen carbonate [extracellular space] + Leukotriene C4 [cytosol]. Transport of Leukotriene C4 via Bicarbonate Antiport, encoded by SLCO1B1 or SLCO1B3. MetaNetX MNXR101046.
- Hydrogen carbonate [cytosol] + Prostaglandin E2 [extracellular space] ⇌ Hydrogen carbonate [extracellular space] + Prostaglandin E2 [cytosol]. Prostaglandin Transport via Bicarbonate Antiport, encoded by SLCO4A1 or SLCO2A1 or SLCO3A1 or SLCO1A2. MetaNetX MNXR103201.
- Hydrogen carbonate [cytosol] + Taurocholic acid [extracellular space] ⇌ Hydrogen carbonate [extracellular space] + Taurocholic acid [cytosol]. Taurocholate Transport via Bicarbonate Antiport, encoded by SLCO4A1 or SLCO1A2 or SLCO1B3 or SLCO1B1. MetaNetX MNXR104742.
- 3 Hydrogen carbonate [extracellular space] + Sodium [extracellular space] ⇌ 3 Hydrogen carbonate [cytosol] + Sodium [cytosol]. Symport of Bicarbonate and Sodium, encoded by SLC4A5 or SLC4A4 or SLC4A5 or SLC4A5 or SLC4A5. MetaNetX MNXR94894.
- 2 Hydrogen carbonate [cytosol] + Oxalic acid [extracellular space] → 2 Hydrogen carbonate [extracellular space] + Oxalic acid [cytosol]. Oxalate Transport via Bicarbonate Antiport, encoded by SLC26A2 or SLC26A1 or SLC26A1 or SLC26A1 or SLC26A3. MetaNetX MNXR102235.
- Hydrogen carbonate [cytosol] + Hyocholic acid [extracellular space] ⇌ Hydrogen carbonate [extracellular space] + Hyocholic acid [cytosol]. hyocholic acid transport via bicarbonate countertransport, encoded by SLCO1B3 or SLCO1B1 or SLC51B or SLC51A.
- Oxalic acid [cytosol] + 2 Sulfate [extracellular space] → Oxalic acid [extracellular space] + 2 Sulfate [cytosol]. Sulfate Transport via Oxalate Antiport (2:1), encoded by SLC26A6 or SLC26A6 or SLC26A6. MetaNetX MNXR104465.
- H2O [cytosol] + ATP [cytosol] + Taurocholic acid [cytosol] → Hydrogen Ion [cytosol] + ADP [cytosol] + Phosphate [cytosol] + Taurocholic acid [extracellular space]. ABC Bile Acid Transporter, encoded by ABCC3 or ABCB11 or ABCC3 or ABCC3 or ABCC11. MetaNetX MNXR104744.
- Prostaglandin E2 [extracellular space] ⇌ Prostaglandin E2 [cytosol]. Prostaglandin Uniport, encoded by SLC22A2 or SLC22A2 or SLC22A1. MetaNetX MNXR103202.
- Thyroxine [extracellular space] ⇌ Thyroxine [cytosol]. T4 Transport via Facilitated Diffusion, encoded by SLC16A2. MetaNetX MNXR104856.
- Prostaglandin I2 ⇌ 15-Keto-Prostaglandin F2A in the cytosol. Formation of Prostaglandin I2, no gene assigned.
- Prostaglandin H2 [extracellular space] ⇌ Prostaglandin H2 [cytosol]. Organic Anion Transporter 5 Utilized Transport, encoded by SLC22A10. MetaNetX MNXR106252.
- Leukotriene B4 [extracellular space] ⇌ Leukotriene B4 [cytosol]. Transport of Leukotriene B4, encoded by SLC22A10. MetaNetX MNXR101045.
- Norepinephrine [extracellular space] ⇌ Norepinephrine [cytosol]. Transport of Norepinephrine via Uniport, encoded by SLC22A3 or SLC22A2 or SLC22A2 or SLC22A1. MetaNetX MNXR102019.
- Liothyronine [extracellular space] ⇌ Liothyronine [cytosol]. T3 Transport via Facilitated Diffusion, encoded by SLC16A2. MetaNetX MNXR104939.
- "3',8'-LD1" [extracellular space] ⇌ "3',8'-LD1" [cytosol]. Blood Group Intracellular Transport, no gene assigned. MetaNetX MNXR95284.
- Adenine [extracellular space] ⇌ Adenine [cytosol]. "Adenine Reversible Transport, Cytosol", encoded by SLC29A2. MetaNetX MNXR95445.
- Adenosine [extracellular space] ⇌ Adenosine [cytosol]. Adenosine Faciliated Transport in Cytosol, encoded by SLC29A2 or SLC29A1. MetaNetX MNXR95460.
- Androsterone [extracellular space] ⇌ Androsterone [cytosol]. Androsterone Transport, no gene assigned. MetaNetX MNXR95838.
- Arachidic acid [extracellular space] ⇌ Arachidic acid [cytosol]. Fatty Acid Transport via Diffusion, no gene assigned. MetaNetX MNXR95921.
- Sodium [extracellular space] + L-Arginine [extracellular space] → Sodium [cytosol] + L-Arginine [cytosol]. L-Arginine Transport in via Sodium Symport, encoded by SLC6A14. MetaNetX MNXR95955.
- L-Arginine [extracellular space] ⇌ L-Arginine [cytosol]. L-Arginine Transport via Diffusion, encoded by SLC7A1 or SLC7A2 or SLC7A3.
- Ascorbic acid [extracellular space] ⇌ Ascorbic acid [cytosol]. L-Ascorbate Transport via Facilitated Diffusion, no gene assigned. MetaNetX MNXR96048.
- 2 Sodium [extracellular space] + Creatine [extracellular space] ⇌ 2 Sodium [cytosol] + Creatine [cytosol]. Creatine Transport (Sodium Symport) (2:1), encoded by SLC6A8 or SLC6A10P.
- Docosahexaenoic acid [extracellular space] ⇌ Docosahexaenoic acid [cytosol]. Fatty Acid Transport via Diffusion, no gene assigned. MetaNetX MNXR96919.
- Dehydroascorbic acid [extracellular space] ⇌ Dehydroascorbic acid [cytosol]. Dehydroascorbate Transport (Uniport), encoded by SLC2A3 or SLC2A1 or SLC2A4. MetaNetX MNXR97356.
- Dehydroepiandrosterone sulfate [endoplasmic reticulum] ⇌ Dehydroepiandrosterone sulfate [cytosol]. Dheas Intracellular Transport, no gene assigned. MetaNetX MNXR97397.
- Dehydroepiandrosterone sulfate [extracellular space] ⇌ Dehydroepiandrosterone sulfate [cytosol]. Organic Anion Transporter 5 Utilized Transport, encoded by SLC22A10. MetaNetX MNXR97397.
- Estradiol [extracellular space] ⇌ Estradiol [cytosol]. Transport of Estradiol, no gene assigned. MetaNetX MNXR97955.
- 2 Sodium [extracellular space] + Estrone sulfate [extracellular space] → 2 Sodium [cytosol] + Estrone sulfate [cytosol]. Transport of Estrone-3-Sulfate via Sodium Symport, encoded by SLC10A1. MetaNetX MNXR97962.
- Estrone sulfate [extracellular space] ⇌ Estrone sulfate [cytosol]. Organic Anion Transporter 5 Utilized Transport, encoded by SLC22A10. MetaNetX MNXR106234.
- Sodium [cytosol] + Stearic acid [cytosol] ⇌ Sodium [extracellular space] + Stearic acid [extracellular space]. Fatty Acid Electroneutral Transport, encoded by SLC27A1 or SLC27A1. MetaNetX MNXR99452.
- Fe2+ [extracellular space] → Fe2+ [cytosol]. Transport of Iron (Fe2+), no gene assigned. MetaNetX MNXR99505.
- "Iv3-A-Neu5Ac,Iii4-A-Fuc-Lc4Cer" [extracellular space] ⇌ "Iv3-A-Neu5Ac,Iii4-A-Fuc-Lc4Cer" [cytosol]. Blood Group Intracellular Transport, no gene assigned. MetaNetX MNXR99682.
- (Gal)3 (Glc)1 (GlcNac)1 (LFuc)2 (Cer)1 [extracellular space] ⇌ (Gal)3 (Glc)1 (GlcNac)1 (LFuc)2 (Cer)1 [cytosol]. Blood Group Intracellular Transport, no gene assigned. MetaNetX MNXR99698.
- (Gal)6 (Glc)1 (GlcNac)3 (LFuc)2 (Cer)1 [extracellular space] ⇌ (Gal)6 (Glc)1 (GlcNac)3 (LFuc)2 (Cer)1 [cytosol]. Blood Group Intracellular Transport, no gene assigned. MetaNetX MNXR99970.
- 2 Sodium [extracellular space] + Glycocholic acid [extracellular space] → 2 Sodium [cytosol] + Glycocholic acid [cytosol]. Glycocholate Transport via Sodium Symport, encoded by SLC10A1 or SLC10A2. MetaNetX MNXR100071.
- D-Glucose [endoplasmic reticulum] → D-Glucose [extracellular space]. Glucose Transport via Membrane Vesicle, no gene assigned. MetaNetX MNXR100188.
- L-Glyceric acid [cytosol] → L-Glyceric acid [extracellular space]. Secretion of L-Glycerate, no gene assigned. MetaNetX MNXR100342.
- Heparan Sulfate Proteoglycan [Golgi apparatus] → Heparan Sulfate Proteoglycan [extracellular space]. "Heparan Sulfate Transport, Golgi to Extracellular", no gene assigned. MetaNetX MNXR100739.
- Keratan Sulfate Ii (Core 2-Linked) [Golgi apparatus] → Keratan Sulfate Ii (Core 2-Linked) [extracellular space]. "Keratan Sulfate Ii (Core2) Transport, Golgi to Extracellular", no gene assigned. MetaNetX MNXR100943.
- Leukotriene A4 [extracellular space] ⇌ Leukotriene A4 [cytosol]. Transport of Leukotriene A4, encoded by SLC22A10. MetaNetX MNXR101044.
- Linoleic acid [extracellular space] ⇌ Linoleic acid [cytosol]. Linoleic Acid (N-C18:2) Transport in via Diffusion, encoded by SLC27A5. MetaNetX MNXR101107.
- D-Maltose [extracellular space] ⇌ D-Maltose [cytosol]. Maltose Transport (Uniport), encoded by SLC2A3. MetaNetX MNXR101364.
- Superoxide [cytosol] ⇌ Superoxide [extracellular space]. "Transport of peroxide Anion via Diffusion, Extracellular", no gene assigned. MetaNetX MNXR102089.
- H2O [cytosol] + ATP [cytosol] + Phosphatidylcholine [cytosol] → Hydrogen Ion [cytosol] + ADP [cytosol] + Phosphate [cytosol] + Phosphatidylcholine [extracellular space]. Phosphatidylcholine Transporter, encoded by ABCB4 or ABCB4 or ABCB4 or ABCA1. MetaNetX MNXR102419.
- Phosphatidylethanolamine [extracellular space] ⇌ Phosphatidylethanolamine [cytosol]. Phosphatidylethanolamine Transport, no gene assigned. MetaNetX MNXR102505.
- Phosphatidylglycerol [extracellular space] ⇌ Phosphatidylglycerol [cytosol]. Phosphatidylglycerol Transport, no gene assigned. MetaNetX MNXR102544.
- Phosphatidylserine [extracellular space] ⇌ Phosphatidylserine [cytosol]. Transport of Phosphatidylserine, no gene assigned. MetaNetX MNXR103316.
- 2 Sodium [extracellular space] + Succinic acid [extracellular space] ⇌ 2 Sodium [cytosol] + Succinic acid [cytosol]. Succinate Transport via Sodium Symport, encoded by SLC13A2. MetaNetX MNXR104624.
- H2O [extracellular space] + Urea [extracellular space] ⇌ H2O [cytosol] + Urea [cytosol]. "Urea, Water Symport", encoded by SLC5A1. MetaNetX MNXR105156.
- Urea [extracellular space] ⇌ Urea [cytosol]. Urea Transport via Facilitate Diffusion, encoded by SLC5A1. MetaNetX MNXR105156.
- "(24S)-7Alpha,24-Dihydroxycholesterol" [cytosol] ⇌ "(24S)-7Alpha,24-Dihydroxycholesterol" [extracellular space]. 24 Trihydroxy Cholesterol Transport, no gene assigned. MetaNetX MNXR105239.
- "7-a,27-Dihydroxycholesterol" [cytosol] ⇌ "7-a,27-Dihydroxycholesterol" [extracellular space]. 27 Trihydroxy Cholesterol Transport, no gene assigned. MetaNetX MNXR105241.
- D-Xylitol [extracellular space] ⇌ D-Xylitol [cytosol]. Xylitol Transport via Passive Diffusion, no gene assigned. MetaNetX MNXR105264.
- Orotic acid [extracellular space] ⇌ Orotic acid [cytosol]. Postulated Transport Reaction, no gene assigned. MetaNetX MNXR102230.
- Sodium [extracellular space] + Pantothenic acid [extracellular space] ⇌ Sodium [cytosol] + Pantothenic acid [cytosol]. Active Transport, no gene assigned.
- ATP [cytosol] ⇌ ATP [extracellular space]. ATP Exporter (ATP-E) Tcdb:9.A.6.1.1, no gene assigned. MetaNetX MNXR96140.
- Sodium [extracellular space] + L-Aspartic acid [extracellular space] → Sodium [cytosol] + L-Aspartic acid [cytosol]. Major Facilitator (Mfs) Tcdb:2.A.18.6.3, encoded by SLC38A3. MetaNetX MNXR96086.
- L-Aspartic acid [extracellular space] ⇌ L-Aspartic acid [cytosol]. Diffusion of Aspartate into Blood, no gene assigned. MetaNetX MNXR96107.
- Sodium [extracellular space] + L-Glutamic acid [extracellular space] → Sodium [cytosol] + L-Glutamic acid [cytosol]. Major Facilitator (Mfs) Tcdb:2.A.18.6.3, encoded by SLC38A3.
- Phosphate [cytosol] → Phosphate [extracellular space]. Facilitated Diffusion (EC 4.2.1.1), no gene assigned.
- L-Asparagine [extracellular space] ⇌ L-Asparagine [cytosol]. Major Facilitator (Mfs) Tcdb:2.A.1.44.1, encoded by SLC43A1. MetaNetX MNXR96069.
- L-Threonine [extracellular space] ⇌ L-Threonine [cytosol]. Major Facilitator (Mfs) Tcdb:2.A.1.44.1, encoded by SLC43A1. MetaNetX MNXR104852.
- H2O + Leucylleucine ⇌ 2 L-Leucine in the cytosol. Hydrolysis of Leucylleucine (EC 3.4.13.-), encoded by LAP3. MetaNetX MNXR101050.
- L-Leucine [extracellular space] ⇌ L-Leucine [cytosol]. Transport of L-Leucine via Diffusion, encoded by SLC43A1 or SLC43A2. MetaNetX MNXR101057.
- D-Alanine [cytosol] → D-Alanine [extracellular space]. Secretion of D-Alanine, no gene assigned.
- Heme [cytosol] → Heme [extracellular space]. Release of Heme into the Blood, encoded by SLC46A1 or FLVCR1.
- Putrescine [extracellular space] ⇌ Putrescine [cytosol]. Diffusion of Putriscine into the Endothelial Cells, no gene assigned.
- QH2 [cytosol] ⇌ QH2 [extracellular space]. Transport of Ubiquinol into Lymph, no gene assigned. MetaNetX MNXR103390.
- 5'-Methylthioadenosine [extracellular space] ⇌ 5'-Methylthioadenosine [cytosol]. Transport of 5-S-Methyl-5-Thioadenosine, no gene assigned. MetaNetX MNXR95087.
- AICAR [extracellular space] ⇌ AICAR [cytosol]. Transport of 5-Amino-1- (5-Phospho-D-Ribosyl)Imidazole-4-Carboxamide, no gene assigned. MetaNetX MNXR95641.
- Ureidosuccinic acid [extracellular space] ⇌ Ureidosuccinic acid [cytosol]. Transport of N-Carbamoyl-L-Aspartate, no gene assigned. MetaNetX MNXR96462.
- Iduronic acid [extracellular space] ⇌ Iduronic acid [cytosol]. Transport of L-Iduronate, no gene assigned. MetaNetX MNXR100805.
- dCMP [extracellular space] ⇌ dCMP [cytosol]. Transport of dCMP, no gene assigned.
- Dimethylglycine [extracellular space] ⇌ Dimethylglycine [cytosol]. Transport of Dimethylglycine, no gene assigned.
- Fumaric acid [extracellular space] ⇌ Fumaric acid [cytosol]. Transport of Fumarate, no gene assigned. MetaNetX MNXR99715.
- Glycerophosphocholine [extracellular space] ⇌ Glycerophosphocholine [cytosol]. Transport of Glycerophosphocholine, no gene assigned. MetaNetX MNXR2436.
- D-Glucuronic acid [extracellular space] ⇌ D-Glucuronic acid [cytosol]. Transport of D-Glucuronate, no gene assigned.
- Xanthylic acid [extracellular space] ⇌ Xanthylic acid [cytosol]. Transport of XMP, no gene assigned.
- Uridine diphosphate glucuronic acid [extracellular space] ⇌ Uridine diphosphate glucuronic acid [cytosol]. Transport of UDP-Glucuronate, no gene assigned.
- Inosinic acid [extracellular space] ⇌ Inosinic acid [cytosol]. Transport of IMP, no gene assigned.
- Orotidylic acid [extracellular space] ⇌ Orotidylic acid [cytosol]. Transport of Orotidylic Acid, no gene assigned.
- H2O [extracellular space] + Glycerol [extracellular space] ⇌ H2O [cytosol] + Glycerol [cytosol]. Water And Glycerol Transport by Aqp, encoded by AQP3 or AQP7 or AQP9 or AQP10.
- Glycerol [extracellular space] ⇌ Glycerol [cytosol]. Difussion of Glycerol Accross the Brush Border Membrane, no gene assigned.
- NADH + CO2 + Ammonia + "5,10-Methylene-THF" → NAD + Glycine + Tetrahydrofolic acid in the mitochondrion. Glycine Synthase (Ec 2.1.2.10), encoded by AMT.
- Glycerol 2-Phosphate ⇌ Glycerol 3-phosphate in the cytosol. Formation of Glycerol-3-Phosphate, no gene assigned.
- 4-Acetamidobutanoic acid [extracellular space] ⇌ 4-Acetamidobutanoic acid [cytosol]. Diffusion of 4-Acetamidobutanoate, no gene assigned.
- Sodium [cytosol] + Dihydrouracil [cytosol] ⇌ Sodium [extracellular space] + Dihydrouracil [extracellular space]. "Transport of 5, 6-Dihydrouracil, Sodium Symport ", no gene assigned.
- 7-Dehydrocholesterol [cytosol] ⇌ 7-Dehydrocholesterol [extracellular space]. "Transport of Cholesta-5, 7-Dien-3Beta-Ol, Diffusion", no gene assigned.
- S-Adenosylmethionine [cytosol] ⇌ S-Adenosylmethionine [extracellular space]. "Transport of S-Adenosyl-L-Methionine, Paracellular Transport", encoded by SLC25A26 or SLC25A26 or SLC25A26.
- Sodium [cytosol] + Biliverdin [cytosol] ⇌ Sodium [extracellular space] + Biliverdin [extracellular space]. Transport of Biliverdin, no gene assigned.
- 6-Keto-prostaglandin F1a [endoplasmic reticulum] ⇌ 6-Keto-prostaglandin F1a [cytosol]. "Transport of 6-Oxo-Prostaglandin F1Alpha, Intracellular", no gene assigned.
- Formiminoglutamic acid [cytosol] ⇌ Formiminoglutamic acid [extracellular space]. Transport of N-Formimidoyl-L-Glutamate, no gene assigned.
- Homogentisic acid [cytosol] ⇌ Homogentisic acid [extracellular space]. Transport of Homogentisate, no gene assigned.
- Lathosterol [cytosol] ⇌ Lathosterol [extracellular space]. "Transport of Lathosterol, Diffusion", no gene assigned.
- Mevalonic acid [cytosol] ⇌ Mevalonic acid [extracellular space]. Transport of (R)-Mevalonate, no gene assigned.
- Phosphoserine [cytosol] ⇌ Phosphoserine [extracellular space]. "Transport of O-Phospho-L-Serine, Diffusion", no gene assigned.
- H2O [cytosol] + ATP [cytosol] + Estriol [cytosol] → Hydrogen Ion [cytosol] + ADP [cytosol] + Phosphate [cytosol] + Estriol [extracellular space]. Transport of Estriol, no gene assigned.
- Trehalose [extracellular space] ⇌ Trehalose [cytosol]. "Transport of Trehalose, Reversible", no gene assigned.
- Leucylleucine [cytosol] ⇌ Leucylleucine [extracellular space]. "Transport of Leucylleucine, Reversible", no gene assigned.
- L-Palmitoylcarnitine [extracellular space] ⇌ L-Palmitoylcarnitine [cytosol]. Transport of L-Palmitoylcarnitine, no gene assigned.
- O-Octadecanoyl-R-Carnitine [extracellular space] ⇌ O-Octadecanoyl-R-Carnitine [cytosol]. Transport of O-Octadecanoyl-R-Carnitine, no gene assigned.
- L-Homocystine [cytosol] ⇌ L-Homocystine [extracellular space]. Transport of Homocystine, no gene assigned.
- Ethanolamine [extracellular space] ⇌ Ethanolamine [cytosol]. "Ethanolamine Transport via Diffusion, Extracellular", no gene assigned. MetaNetX MNXR97974.
- 2 H2O [cytosol] + 2 ATP [cytosol] + 3 Normetanephrine [cytosol] → 2 Hydrogen Ion [cytosol] + 2 ADP [cytosol] + 2 Phosphate [cytosol] + 3 Normetanephrine [extracellular space]. L-Normetanephrine Seceretion via Secretory Vesicle (ATP Driven), no gene assigned. MetaNetX MNXR102002.
- F1Alpha [extracellular space] ⇌ F1Alpha [compartment l]. "Transport of F1Alpha, Lysosomal", no gene assigned.
- "Phosphorylase-Limit Dextrin (Glycogenin-1,6{4[1,4-Glc], 4[1,4-Glc]})" [cytosol] ⇌ "Phosphorylase-Limit Dextrin (Glycogenin-1,6{4[1,4-Glc], 4[1,4-Glc]})" [extracellular space]. Transport of Phosphorylase-Limit Dextrin, no gene assigned.
- Sodium [cytosol] + "3a,7a,12a-Trihydroxy-5b-cholestanoic acid" [cytosol] ⇌ Sodium [extracellular space] + "3a,7a,12a-Trihydroxy-5b-cholestanoic acid" [extracellular space]. "Transport of 3Alpha, 7Alpha, 12Alpha-Trihydroxy-5Beta-Cholestanoate, Sodium Symport", no gene assigned.
- CO2 [extracellular space] ⇌ CO2 [cytosol]. CO2 Transporter via Diffusion, no gene assigned. MetaNetX MNXR96810.
- Oxygen [extracellular space] ⇌ Oxygen [cytosol]. O2 Transport (Diffusion), no gene assigned. MetaNetX MNXR102090.
- Ammonia [extracellular space] ⇌ Ammonia [cytosol]. Transport of Ammonium ion (EC 3.2.1.18), no gene assigned. MetaNetX MNXR82602.
- D-Xylose [extracellular space] ⇌ D-Xylose [cytosol]. D-Xylose Reversible Transport, no gene assigned. MetaNetX MNXR105270.
- Pyridoxine [extracellular space] ⇌ Pyridoxine [cytosol]. Transport of Pyridoxine via Diffusion, no gene assigned. MetaNetX MNXR103364.
- Vanillylmandelic acid [cytosol] → Vanillylmandelic acid [extracellular space]. "Transport 3-Methoxy-4-Hydroxymandelate, Extracellular", no gene assigned.
- 3-Methyl-Glutaconate [cytosol] → 3-Methyl-Glutaconate [extracellular space]. "Transport of 3-Methyl-Glutaconate, Extracellular", no gene assigned.
- "Sm (D18:1/18:1), Sphingomyelin" [cytosol] → "Sm (D18:1/18:1), Sphingomyelin" [extracellular space]. Transport of Sphingomyelin (D18:1/18:1), no gene assigned.
- H2O [cytosol] + ATP [cytosol] + "7Z,10Z-Hexadecadienoic Acid" [cytosol] → Hydrogen Ion [cytosol] + ADP [cytosol] + Phosphate [cytosol] + "7Z,10Z-Hexadecadienoic Acid" [extracellular space]. "Transport of 7Z, 10Z-Hexadecadienoic Acid into Extracellular Space", no gene assigned.
- H2O [cytosol] + ATP [cytosol] + Protoporphyrin IX [cytosol] → Hydrogen Ion [cytosol] + ADP [cytosol] + Phosphate [cytosol] + Protoporphyrin IX [extracellular space]. Transport by ABCg2 into Extracellular Space, encoded by ABCG2.
- Dihydrobiopterin [extracellular space] ⇌ Dihydrobiopterin [cytosol]. Transport by Ent1/Ent2 into Extracellular Space, encoded by SLC29A2 or SLC29A1.
- Porphobilinogen [cytosol] ⇌ Porphobilinogen [extracellular space]. Assumed Passive Diffusion into Extracellular Space, no gene assigned.
- S-Adenosylmethioninamine [cytosol] ⇌ S-Adenosylmethioninamine [extracellular space]. Assumed Passive Diffusion into Extracellular Space, no gene assigned.
- Gluconic acid [cytosol] ⇌ Gluconic acid [extracellular space]. Assumed Passive Diffusion into Extracellular Space, no gene assigned.
- Sphingosine [cytosol] ⇌ Sphingosine [extracellular space]. Passive Diffusion into Extracellular Space, no gene assigned.
- Lanosterin [cytosol] → Lanosterin [extracellular space]. Transport of Lanosterol, no gene assigned.
- "Fructose 1,6-bisphosphate" [cytosol] ⇌ "Fructose 1,6-bisphosphate" [extracellular space]. Transport to Extracellular Space, no gene assigned.
- H2O [cytosol] + ATP [cytosol] + Dopamine-3-O-Glucuronide [cytosol] → Hydrogen Ion [cytosol] + ADP [cytosol] + Phosphate [cytosol] + Dopamine-3-O-Glucuronide [extracellular space]. Dopamine 3-O-Glucuronide Transport, encoded by ABCC1.
- Ganglioside Gm1 [extracellular space] → Ganglioside Gm1 [compartment l]. Ganglioside Gm1 Endocytosis, no gene assigned.
- Butyric acid [extracellular space] ⇌ Butyric acid [cytosol]. HMR_0155, encoded by SLC27A6 or FABP3 or SLC27A1 or CD36 or SLC27A3 or FABP2 or FABP1 or FABP7 or FABP5 or SLC27A4 or FABP6 or FABP4 or FABP12 or FABP9.
- D-Glucosyl-N-Acylsphingosine [cytosol] ⇌ D-Glucosyl-N-Acylsphingosine [extracellular space]. HMR_0770 (EC 2.4.99.9), encoded by GLTP.
- Sodium [cytosol] + Sulfite [cytosol] ⇌ Sodium [extracellular space] + Sulfite [extracellular space]. HMR_3951 (EC 3.1.1.13), no gene assigned.
- Secalciferol [cytosol] → Secalciferol [extracellular space]. "24, 25-Dihydroxyvitamin D3 Transport from Cytoplasm", no gene assigned. MetaNetX MNXR94734.
- 4-Methylpentanal [cytosol] ⇌ 4-Methylpentanal [extracellular space]. 4-Methylpentanal Transport, no gene assigned. MetaNetX MNXR95036.
- H2O [cytosol] + ATP [cytosol] + 4-Pyridoxic acid [cytosol] → Hydrogen Ion [cytosol] + ADP [cytosol] + Phosphate [cytosol] + 4-Pyridoxic acid [extracellular space]. 4-Pyridoxal Secretion, no gene assigned. MetaNetX MNXR95053.
- Hydrogen Ion [extracellular space] + D-Lactic acid [extracellular space] ⇌ Hydrogen Ion [cytosol] + D-Lactic acid [cytosol]. D-Lactate Transport via Proton Symport, encoded by SLC16A7 or SLC16A8 or SLC16A1 or SLC16A3. MetaNetX MNXR97838.
- 2 Hydrogen Ion [extracellular space] + D-Glucose [extracellular space] ⇌ 2 Hydrogen Ion [cytosol] + D-Glucose [cytosol]. Transport of D-Glucose via Proton Symport, encoded by SLC5A1. MetaNetX MNXR100239.
- D-Glucose [extracellular space] ⇌ D-Glucose [cytosol]. Glucose Transport (Uniport) (EC 3.2.1.50), encoded by SLC2A11 or SLC2A4 or SLC2A9 or SLC2A12 or SLC2A1 or SLC2A6 or SLC2A8 or SLC2A2 or SLC2A7 or SLC2A9 or SLC2A14 or SLC2A3 or SLC2A10.
- Sodium [extracellular space] + D-Glucose [extracellular space] ⇌ Sodium [cytosol] + D-Glucose [cytosol]. Glucose Transport via Sodium Symport, encoded by SLC5A11 or SLC5A3 or SLC5A2 or SLC5A10 or SLC5A12 or SLC5A9. MetaNetX MNXR100240.
- Hydrogen Ion [extracellular space] + myo-Inositol [extracellular space] ⇌ Hydrogen Ion [cytosol] + myo-Inositol [cytosol]. Transport of Inositol via Proton Symport (EC 2.6.1.42), encoded by SLC2A13. MetaNetX MNXR3112.
- Hydrogen Ion [cytosol] + Hydrogen carbonate [extracellular space] + Sodium [extracellular space] + Chloride ion [cytosol] ⇌ Hydrogen Ion [extracellular space] + Hydrogen carbonate [cytosol] + Sodium [cytosol] + Chloride ion [extracellular space]. Bicarbonate Transport (HCl/ (Hcl/NaHCO3 Exchange), encoded by SLC4A8 or SLC4A10. MetaNetX MNXR101904.
- Chloride ion [extracellular space] + 2 Formic acid [cytosol] → Chloride ion [cytosol] + 2 Formic acid [extracellular space]. Chloride Transport via Formate Antiport, encoded by SLC26A4. MetaNetX MNXR96761.
- 2 Sodium [extracellular space] + Glycine [extracellular space] + Chloride ion [extracellular space] ⇌ 2 Sodium [cytosol] + Glycine [cytosol] + Chloride ion [cytosol]. "Transport of Glycine via Sodium And Chloride Symport (2:1:1), Reversible", encoded by SLC6A9 or SLC6A9.
- Hydrogen carbonate [extracellular space] + Chloride ion [cytosol] ⇌ Hydrogen carbonate [cytosol] + Chloride ion [extracellular space]. Bicarbonate Transport (Cl-/Hco3- Exchange), encoded by SLC4A2 or SLC4A9 or SLC4A1 or SLC4A3 or SLC4A3. MetaNetX MNXR100574.
- Chloride ion [extracellular space] + 2 Iodide [cytosol] → Chloride ion [cytosol] + 2 Iodide [extracellular space]. Chloride Transport via Iodide Antiport, encoded by SLC26A4. MetaNetX MNXR96765.
- Ammonia [extracellular space] + Chloride ion [extracellular space] ⇌ Ammonia [cytosol] + Chloride ion [cytosol]. K+-Cl- Symporter (NH4+), encoded by SLC12A4 or SLC12A7 or SLC12A6. MetaNetX MNXR100929.
- Sodium [extracellular space] + Ammonia [extracellular space] + 2 Chloride ion [extracellular space] ⇌ Ammonia [cytosol] + Sodium [cytosol] + 2 Chloride ion [cytosol]. Na+-K+-Cl- Symport (NH4+), encoded by SLC12A1 or SLC12A2. MetaNetX MNXR101967.
- Chloride ion [cytosol] + 2 Sulfate [extracellular space] → Chloride ion [extracellular space] + 2 Sulfate [cytosol]. Sulfate Transport via Chloride Antiport (2:1), encoded by SLC26A6 or SLC26A6 or SLC26A6. MetaNetX MNXR104462.
- 3 Sodium [extracellular space] + Glycine [extracellular space] + Chloride ion [extracellular space] ⇌ 3 Sodium [cytosol] + Glycine [cytosol] + Chloride ion [cytosol]. Glycine Reversible Transport via Sodium And Chloride Symport (3:1:1), encoded by SLC6A5.
- 2 Sodium [extracellular space] + Chloride ion [extracellular space] + Ureidopropionic acid [extracellular space] ⇌ 2 Sodium [cytosol] + Chloride ion [cytosol] + Ureidopropionic acid [cytosol]. Transport of 3-Ureidopropionate, no gene assigned.
- Glycine [extracellular space] + L-Tryptophan [cytosol] ⇌ Glycine [cytosol] + L-Tryptophan [extracellular space]. Amino Acid-Polyamine-Organocation (Apc) Tcdb:2.A.3.8.1, encoded by SLC7A5. MetaNetX MNXR105507.
- Glycine [extracellular space] + L-Phenylalanine [cytosol] ⇌ Glycine [cytosol] + L-Phenylalanine [extracellular space]. Amino Acid-Polyamine-Organocation (Apc) Tcdb:2.A.3.8.1, encoded by SLC7A5. MetaNetX MNXR105508.
- Glycine [extracellular space] + L-Tyrosine [cytosol] ⇌ Glycine [cytosol] + L-Tyrosine [extracellular space]. Amino Acid-Polyamine-Organocation (Apc) Tcdb:2.A.3.8.1, encoded by SLC7A5. MetaNetX MNXR105509.
- Glycine [cytosol] + L-Lysine [extracellular space] → Glycine [extracellular space] + L-Lysine [cytosol]. Amino Acid-Polyamine-Organocation (Apc) Tcdb:2.A.3.8.15, encoded by SLC7A9. MetaNetX MNXR105903.
- Glycine [cytosol] + L-Threonine [extracellular space] ⇌ Glycine [extracellular space] + L-Threonine [cytosol]. L-Threonine/Glycine Reversible Antiport, encoded by SLC7A10 and SLC3A2. MetaNetX MNXR104841.
- Hydrogen Ion [extracellular space] + Glycine [extracellular space] ⇌ Hydrogen Ion [cytosol] + Glycine [cytosol]. Glycine Reversible Transport via Proton Symport, encoded by SLC36A2 or SLC36A1. MetaNetX MNXR100368.
- H2O + L-Prolinylglycine ⇌ Glycine + L-Proline in the cytosol. Hydrolysis of Glycylproline, encoded by PEPD.
- 2 Sodium [extracellular space] + L-Proline [extracellular space] ⇌ 2 Sodium [cytosol] + L-Proline [cytosol]. Proline Transport (Sodium Symport) (2:1), encoded by SLC6A7.
- Sodium [extracellular space] + L-Aspartic acid [extracellular space] + L-Proline [cytosol] → Sodium [cytosol] + L-Aspartic acid [cytosol] + L-Proline [extracellular space]. Aspartate Intake by System Asct-1 Transporter, encoded by SLC1A4. MetaNetX MNXR96096.
- L-Aspartic acid [extracellular space] ⇌ L-Aspartic acid [cytosol]. Diffusion of Aspartate into Blood, no gene assigned. MetaNetX MNXR96107.
- Sodium [extracellular space] + L-Proline [extracellular space] → Sodium [cytosol] + L-Proline [cytosol]. Na+/Proline-L Symporter, encoded by SLC38A4 or SLC38A1 or SLC38A2 or (SLC6A19 and CLTRN) or (SLC6A19 and ACE2). MetaNetX MNXR103197.
- Sodium [extracellular space] + L-Glutamic acid [extracellular space] + L-Proline [cytosol] → Sodium [cytosol] + L-Glutamic acid [cytosol] + L-Proline [extracellular space]. Glutamate Intake by System Asct-1 Transporter, encoded by SLC1A4. MetaNetX MNXR100286.
- L-Glutamic acid [cytosol] + Orotic acid [extracellular space] ⇌ L-Glutamic acid [extracellular space] + Orotic acid [cytosol]. Orotate-Glutamate Antiport, encoded by SLC22A7. MetaNetX MNXR102228.
- Sodium [extracellular space] + L-Glutamic acid [extracellular space] → Sodium [cytosol] + L-Glutamic acid [cytosol]. Major Facilitator (Mfs) Tcdb:2.A.18.6.3, encoded by SLC38A3.
- Orotic acid [extracellular space] ⇌ Orotic acid [cytosol]. Postulated Transport Reaction, no gene assigned. MetaNetX MNXR102230.
- 2 Sodium [extracellular space] + Chloride ion [extracellular space] + L-Proline [extracellular space] → 2 Sodium [cytosol] + Chloride ion [cytosol] + L-Proline [cytosol]. Transport of L-Proline by the Apical Imino Amino Acid Transporters, encoded by SLC6A20 and CLTRN. MetaNetX MNXR103192.
- L-Proline [extracellular space] ⇌ L-Proline [cytosol]. Transport of Proline via Pat4, encoded by SLC36A4. MetaNetX MNXR4457.
- NAD + L-Proline → 2 Hydrogen Ion + NADH + 1-Pyrroline-5-Carboxylate in the cytosol. L-ProlineNAD+ 5-Oxidoreductase (EC 1.5.1.2, 1.5.99.8), encoded by PRODH2. KEGG R01248; MetaNetX MNXR102303.
- Hydrogen Ion [cytosol] + Sodium [extracellular space] + L-Cysteine [extracellular space] ⇌ Hydrogen Ion [extracellular space] + Sodium [cytosol] + L-Cysteine [cytosol]. Transport of L-Cysteine with Symport of Sodium And Antiport of Proton by Snat5 Transporter, encoded by SLC38A5. MetaNetX MNXR97010.
- Sodium [extracellular space] + L-Alanine [extracellular space] + L-Cysteine [cytosol] → Sodium [cytosol] + L-Alanine [cytosol] + L-Cysteine [extracellular space]. L-Alanine/L-Cysteine Na-Dependent Exchange (Ala-L In), encoded by SLC1A4 or SLC1A5. MetaNetX MNXR95683.
- L-Alanine [extracellular space] + L-Glutamine [cytosol] ⇌ L-Alanine [cytosol] + L-Glutamine [extracellular space]. L-Alanine/Glutamine Reversible Antiport, encoded by SLC3A2 and SLC7A10. MetaNetX MNXR95689.
- L-Alanine [cytosol] + L-Lysine [extracellular space] → L-Alanine [extracellular space] + L-Lysine [cytosol]. Amino Acid-Polyamine-Organocation (Apc) Tcdb:2.A.3.8.15, encoded by SLC7A9. MetaNetX MNXR105904.
- Hydrogen Ion [extracellular space] + L-Alanine [extracellular space] ⇌ Hydrogen Ion [cytosol] + L-Alanine [cytosol]. L-Alanine Reversible Transport via Proton Symport, encoded by SLC36A2 or SLC36A1. MetaNetX MNXR95704.
- Sodium [extracellular space] + L-Alanine [cytosol] + L-Asparagine [extracellular space] → Sodium [cytosol] + L-Alanine [extracellular space] + L-Asparagine [cytosol]. L-Alanine/L-Asparagine Na-Dependent Exchange (Asn-L In), encoded by SLC1A5. MetaNetX MNXR96052.
- L-Alanine [extracellular space] + L-Tryptophan [cytosol] ⇌ L-Alanine [cytosol] + L-Tryptophan [extracellular space]. Amino Acid-Polyamine-Organocation (Apc) Tcdb:2.A.3.8.1, encoded by SLC7A5. MetaNetX MNXR105518.
- L-Alanine [extracellular space] ⇌ L-Alanine [cytosol]. Transport of Alanine via Pat4, encoded by SLC36A4.
- L-Tryptophan [extracellular space] ⇌ L-Tryptophan [cytosol]. L-Tryptophan Transport, encoded by SLC6A14 or (SLC6A19 and CLTRN) or (SLC6A19 and ACE2). MetaNetX MNXR104949.
- L-Asparagine [extracellular space] ⇌ L-Asparagine [cytosol]. Major Facilitator (Mfs) Tcdb:2.A.1.44.1, encoded by SLC43A1. MetaNetX MNXR96069.
- Hydrogen Ion [cytosol] + Lipoxin B4 [cytosol] ⇌ Hydrogen Ion [extracellular space] + Lipoxin B4 [extracellular space]. "Transport of Lipoxin B4, Proton Symport", no gene assigned.
- Hydrogen Ion [extracellular space] + 3 Sodium [extracellular space] + Potassium [cytosol] + L-Aspartic acid [extracellular space] → Hydrogen Ion [cytosol] + 3 Sodium [cytosol] + L-Aspartic acid [cytosol] + Potassium [extracellular space]. "L-Aspartate Transport via Na, H Symport And K Antiport", encoded by SLC1A6 or SLC1A1 or SLC1A3 or SLC1A2 or SLC1A7. MetaNetX MNXR96108.
- Hydrogen Ion [extracellular space] + Cytidine [extracellular space] ⇌ Hydrogen Ion [cytosol] + Cytidine [cytosol]. "Cytidine Transport in via Proton Symport, Reversible", encoded by SLC28A3. MetaNetX MNXR1379.
- Cytidine [extracellular space] ⇌ Cytidine [cytosol]. Cytidine Faciliated Transport in Cytosol, encoded by SLC29A2 or SLC29A1. MetaNetX MNXR97043.
- 2 Hydrogen Ion [extracellular space] + D-Galactose [extracellular space] ⇌ 2 Hydrogen Ion [cytosol] + D-Galactose [cytosol]. D-Galactose Transport via Proton Symport, encoded by SLC5A1. MetaNetX MNXR100027.
- Hydrogen Ion [extracellular space] + L-Lactic acid [extracellular space] ⇌ Hydrogen Ion [cytosol] + L-Lactic acid [cytosol]. L-Lactate Reversible Transport via Proton Symport, encoded by SLC16A7 or SLC16A8 or SLC16A1 or SLC16A3 or BSG. MetaNetX MNXR101277.
- Hydrogen Ion [extracellular space] + Sodium [cytosol] ⇌ Hydrogen Ion [cytosol] + Sodium [extracellular space]. Sodium Proton Antiporter (H:Na Is 1:1), encoded by SLC9A7 or SLC9A8. MetaNetX MNXR101803.
- Hydrogen Ion [extracellular space] + L-Proline [extracellular space] ⇌ Hydrogen Ion [cytosol] + L-Proline [cytosol]. L-Proline Reversible Transport via Proton Symport, encoded by SLC36A2 or SLC36A1. MetaNetX MNXR103211.
- Hydrogen Ion [extracellular space] + Pyruvic acid [extracellular space] ⇌ Hydrogen Ion [cytosol] + Pyruvic acid [cytosol]. Transport of Pyruvate Reversible via Proton Symport, encoded by SLC16A3 or SLC16A7 or SLC16A1.
- Hydrogen Ion [cytosol] + Thiamine [extracellular space] ⇌ Hydrogen Ion [extracellular space] + Thiamine [cytosol]. Thiamine Transport in via Proton Antiport, encoded by SLC19A3 or SLC19A2. MetaNetX MNXR104829.
- Hydrogen Ion [extracellular space] + Zinc (II) ion [extracellular space] → Hydrogen Ion [cytosol] + Zinc (II) ion [cytosol]. "Zinc (Zn2+)-Iron (Fe2+) Permease (Zip), Tcdb:2.A.55.2.3", encoded by SLC11A1.
- Hydrogen Ion [extracellular space] + gamma-Aminobutyric acid [extracellular space] ⇌ Hydrogen Ion [cytosol] + gamma-Aminobutyric acid [cytosol]. "Transport of 4-Aminobutyrate via Proton Symport, Reversible", encoded by SLC36A1. MetaNetX MNXR94994.
- 2 Sodium [extracellular space] + gamma-Aminobutyric acid [extracellular space] ⇌ 2 Sodium [cytosol] + gamma-Aminobutyric acid [cytosol]. 4-Aminobutyrate Reversible Transport in via Sodium Symport (1:2), encoded by SLC6A1 or SLC6A11 or SLC6A13 or SLC6A12.
- Hydrogen Ion [extracellular space] + 2-Ketobutyric acid [extracellular space] ⇌ Hydrogen Ion [cytosol] + 2-Ketobutyric acid [cytosol]. Transport by Monocarboxylate Transporter-2 into Extracellular Space, encoded by SLC16A7.
- Hydrogen Ion [cytosol] + 2 Sodium [extracellular space] + L-Serine [extracellular space] ⇌ Hydrogen Ion [extracellular space] + 2 Sodium [cytosol] + L-Serine [cytosol]. "Serine Transport (Na, H Coupled)", encoded by SLC38A5. MetaNetX MNXR104353.
- Hydrogen Ion [extracellular space] + L-Serine [extracellular space] → Hydrogen Ion [cytosol] + L-Serine [cytosol]. Major Facilitator (Mfs) Tcdb:2.A.18.8.1, encoded by SLC36A1.
- Hydrogen Ion [cytosol] + Hydroxyphenyllactic acid [cytosol] ⇌ Hydrogen Ion [extracellular space] + Hydroxyphenyllactic acid [extracellular space]. Transport of 3- (4-Hydroxyphenyl)Lactate, no gene assigned.
- Hydrogen Ion [extracellular space] + Carnosine [extracellular space] → Hydrogen Ion [cytosol] + Carnosine [cytosol]. Transport of L-Carnosine by the Apical Pept1 Amino Acid Transporters, encoded by SLC15A1. MetaNetX MNXR96451.
- Carnosine [extracellular space] ⇌ Carnosine [cytosol]. Transport of Carnosine, no gene assigned.
- Hydrogen Ion [cytosol] + 4-Trimethylammoniobutanoic acid [cytosol] ⇌ Hydrogen Ion [extracellular space] + 4-Trimethylammoniobutanoic acid [extracellular space]. "Transport of 4- (Trimethylammonio)Butanoate, Proton Symport", no gene assigned.
- Hydrogen Ion [extracellular space] + Leucylleucine [extracellular space] → Hydrogen Ion [cytosol] + Leucylleucine [cytosol]. Transport of Leucylleucine by the Apical Pept1 Amino Acid Transporters, encoded by SLC15A1. MetaNetX MNXR101051.
- 2 Hydrogen Ion [cytosol] + 5-Aminolevulinic acid [cytosol] ⇌ 2 Hydrogen Ion [extracellular space] + 5-Aminolevulinic acid [extracellular space]. "Transport of 5-Amino-4-Oxopentanoate, Proton Symport", no gene assigned.
- Hydrogen Ion [extracellular space] + 5-Aminolevulinic acid [extracellular space] → Hydrogen Ion [cytosol] + 5-Aminolevulinic acid [cytosol]. 5-Aminolevulinate Transport in via Proton Symport, no gene assigned. MetaNetX MNXR95061.
- Hydrogen Ion [extracellular space] + Acetoacetic acid [extracellular space] ⇌ Hydrogen Ion [cytosol] + Acetoacetic acid [cytosol]. Acetoacetate Transport via Proton Symport, encoded by SLC16A1. MetaNetX MNXR95207.
- Acetoacetic acid [cytosol] + Acetic acid [extracellular space] ⇌ Acetic acid [cytosol] + Acetoacetic acid [extracellular space]. Major Facilitator (Mfs) Tcdb:2.A.1.13.1, encoded by SLC16A1. MetaNetX MNXR105982.
- Acetic acid [extracellular space] + Butyric acid [cytosol] ⇌ Acetic acid [cytosol] + Butyric acid [extracellular space]. Major Facilitator (Mfs) Tcdb:2.A.1.13.1, encoded by SLC16A1. MetaNetX MNXR106015.